Organism: Homo sapiens
Category: Metabolic

## Description
A triglyceride (TG, triacylglycerol, TAG, or triacylglyceride) is an ester derived from glycerol and three fatty acids. Triglycerides are the main constituents of body fat in humans and other animals, as well as vegetable fat. They are also present in the blood to enable the bidirectional transference of adipose fat and blood glucose from the liver, and are a major component of human skin oils. (Wikipedia) De novo biosynthesis of triglycerides is also known as the phosphatidic acid pathway, and it is mainly associated with the liver and adipose tissue. All membrane-localized enzymes are coloured dark green in the image. First, dihydroxyacetone phosphate (or glycerone phosphate) from glycolysis is used by the cytosolic enzyme glycerol-3-phosphate dehydrogenase [NAD(+)] to synthesize sn-glycerol 3-phosphate. Second, the mitochondrial outer membrane enzyme glycerol-3-phosphate acyltransferase esterifies an acyl-group to the sn-1 position of sn-glycerol 3-phosphate to form 1-acyl-sn-glycerol 3-phosphate (lysophosphatidic acid or LPA). The next three steps are localized to the endoplasmic reticulum membrane. The enzyme 1-acyl-sn-glycerol-3-phosphate acyltransferase converts LPA into phosphatidic acid (1,2-diacyl-sn-glycerol 3-phosphate) by esterifying an acyl-group to the sn-2 position of the glycerol backbone. Next, magnesium-dependent phosphatidate phosphatase catalyzes the conversion of phosphatidic acid into diacylglycerol. Last, the enzyme diacylglycerol O-acyltransferase synthesizes triacylglycerol from diacylglycerol and a fatty acyl-CoA.

## Proteins
Glycerol-3-phosphate acyltransferase 1, mitochondrial (GPAM, Q9HCL2); Glycerol-3-phosphate dehydrogenase [NAD(+)], cytoplasmic (GPD1, P21695); 1-acyl-sn-glycerol-3-phosphate acyltransferase alpha (AGPAT1, Q99943); Diacylglycerol O-acyltransferase 1 (DGAT1, O75907); Phosphatidate phosphatase LPIN1 (LPIN1, Q14693)

## Metabolites
Coenzyme A; DG(18:1(11Z)/18:3(9Z,12Z,15Z)/0:0); Dihydroxyacetone phosphate; Glycerol 3-phosphate; Hydrogen Ion; LPA(18:1(11Z)/0:0); Meadoyl-CoA; NAD; NADH; PA(18:1(11Z)/18:3(9Z,12Z,15Z)); Phosphate; TG(18:1(11Z)/18:3(9Z,12Z,15Z)/20:3(5Z,8Z,11Z)); Water; alpha-Linolenoyl-CoA; cis-Vaccenoyl-CoA

## Steps
1. NADH + Dihydroxyacetone phosphate + Hydrogen Ion => NAD + Glycerol 3-phosphate; catalyst: Glycerol-3-phosphate dehydrogenase [NAD(+)], cytoplasmic (GPD1)
2. Glycerol 3-phosphate + cis-Vaccenoyl-CoA => Coenzyme A + LPA(18:1(11Z)/0:0); catalyst: Glycerol-3-phosphate acyltransferase 1, mitochondrial (GPAM)
3. alpha-Linolenoyl-CoA + LPA(18:1(11Z)/0:0) => Coenzyme A + PA(18:1(11Z)/18:3(9Z,12Z,15Z)); catalyst: 1-acyl-sn-glycerol-3-phosphate acyltransferase alpha (AGPAT1)
4. Water + PA(18:1(11Z)/18:3(9Z,12Z,15Z)) => DG(18:1(11Z)/18:3(9Z,12Z,15Z)/0:0) + Phosphate; catalyst: Phosphatidate phosphatase LPIN1 (LPIN1)
5. DG(18:1(11Z)/18:3(9Z,12Z,15Z)/0:0) + Meadoyl-CoA => Coenzyme A + TG(18:1(11Z)/18:3(9Z,12Z,15Z)/20:3(5Z,8Z,11Z)); catalyst: Diacylglycerol O-acyltransferase 1 (DGAT1)

## Linked pathways
Glycolysis via Dihydroxyacetone phosphate

## References
PMID 18238778, PMID 21873652, PMID 16214399, PMID 8944226, PMID 24549054, PMID 7772607, PMID 14702039, PMID 17974005

Pathway: De Novo Triacylglycerol Biosynthesis TG(18:1(11Z)/18:3(9Z,12Z,15Z)/20:3(5Z,8Z,11Z)) (SMP0022032, PW022907)